One subsystem of TBhypo3463_SEED_model (celawson87/reverseEcology), a genome-scale metabolic model of an organism or community that the file does not name: 8 reactions and 6 genes.
The model file names no subsystems; reactions are grouped by the subsystem or pathway that their identifiers have in BiGG, VMH, KEGG or MetaCyc, so a group may be only a fragment of its pathway.

- NADP + Isocitrate ⇌ H+ + Oxalosuccinate + NADPH in the cytosol_0. Isocitrate:NADP+ oxidoreductase (decarboxylating) (EC 1.1.1.42), encoded by kb|g.261659.CDS.447.
- H+ + Oxalosuccinate → CO2 + 2-Oxoglutarate in the cytosol_0. Oxalosuccinate:NADP+ oxidoreductase (decarboxylating) (EC 1.1.1.42), encoded by kb|g.261659.CDS.447.
- H+ + 2-Oxoglutarate + TPP → 3-Carboxy-1-hydroxypropyl-ThPP + CO2 in the cytosol_0. 2-Oxoglutarate:Thiamin diphosphate 2-oxidoreductase(decarboxylating (EC 1.2.4.2), encoded by kb|g.261659.CDS.16.
- Lipoamide + 3-Carboxy-1-hydroxypropyl-ThPP ⇌ S-Succinyldihydrolipoamide + TPP in the cytosol_0. 3-Carboxy-1-hydroxypropyl-ThPP:lipoamde (EC 1.2.4.2), encoded by kb|g.261659.CDS.16.
- Dihydrolipoamide + Succinyl-CoA ⇌ S-Succinyldihydrolipoamide + CoA in the cytosol_0. succinyl-CoA:enzyme N6-(dihydrolipoyl)lysine S-succinyltransferase (EC 2.3.1.61), encoded by kb|g.261659.CDS.16.
- L-Malate + NAD ⇌ H+ + Oxaloacetate + NADH in the cytosol_0. (S)-malate:NAD+ oxidoreductase (EC 1.1.1.37), encoded by kb|g.261659.CDS.448.
- L-Malate ⇌ H2O + Fumarate in the cytosol_0. (S)-Malate hydro-lyase (EC 4.2.1.2), encoded by kb|g.261659.CDS.798.
- Succinate + ATP + CoA ⇌ Succinyl-CoA + Phosphate + ADP in the cytosol_0. Succinate:CoA ligase (ADP-forming) (EC 6.2.1.4), encoded by kb|g.261659.CDS.481 and kb|g.261659.CDS.480.

Subsystem: Citrate cycle (TCA cycle)